One subsystem of KBase model GCF_001854245.1, a genome-scale metabolic model of Desulfococcus multivorans: 3 reactions and 7 genes.
The model file names no subsystems; reactions are grouped by the subsystem or pathway that their identifiers have in BiGG, VMH, KEGG or MetaCyc, so a group may be only a fragment of its pathway.

reaction | equation | compartment | EC | gene rule | PMID
3-Hydroxypropionyl-CoA hydro-lyase | 3-Hydroxypropanoyl-CoA <=> H2O + Acrylyl-CoA | cytosol | 4.2.1.116, 4.2.1.17 | dmul_RS10205 and dmul_RS02265 and dmul_RS12240 and dmul_RS04465 and dmul_RS09235 and dmul_RS12245 | -
L-aspartate 1-carboxy-lyase (beta-alanine-forming) | L-Aspartate + H+ => CO2 + beta-Alanine | cytosol | 4.1.1.11, 4.1.1.15 | - | -
(R)-Pantoate:beta-alanine ligase (AMP-forming) | ATP + beta-Alanine + Pantoate => PPi + AMP + 2 H+ + PAN | cytosol | 6.3.2.1 | dmul_RS09225 | -

Subsystem: beta-Alanine metabolism